One subsystem of Path2Models BMID000000140379, a genome-scale metabolic model of Bacillus subtilis (strain BSn5): 1 reaction and 1 gene.
The model assigns no subsystems; reactions are grouped by the KEGG pathway of their KEGG reaction, so a group may be only a fragment of its pathway. Arrows are two-way because the pipeline did not curate directions.

- 2 H2O + gamma-linolenate + an oxidized electron acceptor <-> AH2 + linoleate + dioxygen in the intracellular. Linoleoyl-CoA,hydrogen-donor:oxygen oxidoreductase (EC 1.14.19.-, 1.14.19.3), encoded by MetaCyc_GHCY_182_MONOMER.

Subsystem: Linoleic acid metabolism